mcadre_results (LewisLabUCSD/iCHO3K): Citric Acid Cycle
Organism: Homo sapiens
17 reactions and 26 genes.

1. ATP-Citrate lyase, EC 2.3.3.8, 4.1.3.6
   ATP + Citrate + CoA -> Acetyl-CoA + ADP + Oxaloacetate + Phosphate  (cytosol)
   Genes: (ACLY) or (ACLY)

2. malate dehydrogenase, EC 1.1.1.299, 1.1.1.37
   L-Malate + NAD+ <-> H+ + NADH + Oxaloacetate  (cytosol)
   Genes: (MDH1B) or (MDH1)

3. aconitase, EC 4.2.1.3
   Citrate <-> Isocitrate  (cytosol)
   Genes: (IREB2) or (ACO1)

4. isocitrate dehydrogenase (NADP)
   Isocitrate + NADP+ -> 2-Oxoglutarate + CO2 + NADPH  (cytosol)
   Genes: IDH1

5. Citrate lyase, EC 4.1.3.6
   Citrate -> Acetate + Oxaloacetate  (cytosol)
   Genes: (CLYBL) or (CLYBL)

6. fumarase, EC 4.2.1.2
   Fumarate + H2O <-> L-Malate  (cytosol)
   Genes: FH

7. Isocitrate dehydrogenase (NADP+), EC 1.1.1.42
   Isocitrate + NADP+ -> 2-Oxoglutarate + CO2 + NADPH  (peroxisome)
   Genes: IDH1

8. succinate dehydrogenase, EC 1.3.5.1
   FAD + Succinate <-> FADH2 + Fumarate  (mitochondrion)
   Genes: SDHA and SDHD and SDHC and SDHB

9. fumarase, mitochondrial, EC 4.2.1.2
   Fumarate + H2O <-> L-Malate  (mitochondrion)
   Genes: FH

10. malate dehydrogenase, mitochondrial, EC 1.1.1.299, 1.1.1.37
   L-Malate + NAD+ <-> H+ + NADH + Oxaloacetate  (mitochondrion)
   Genes: MDH2

11. citrate synthase, EC 2.3.3.1, 2.3.3.16, 2.3.3.3
   Acetyl-CoA + H2O + Oxaloacetate -> Citrate + CoA + H+  (mitochondrion)
   Genes: (CS) or (CS)

12. Aconitate hydratase, EC 4.2.1.3
   Citrate <-> Isocitrate  (mitochondrion)
   Genes: ACO2

13. Isocitrate dehydrogenase (NAD+), EC 1.1.1.286, 1.1.1.41
   Isocitrate + NAD+ -> 2-Oxoglutarate + CO2 + NADH  (mitochondrion)
   Genes: (IDH3G and IDH3B and IDH3A) or (IDH3B and IDH3G and IDH3A) or (IDH3B and IDH3G and IDH3A) or (IDH3B and IDH3G and IDH3A) or (IDH3G and IDH3A and IDH3B) or (IDH3G and IDH3A and IDH3B)

14. 2-oxoglutarate dehydrogenase, EC 1.2.1.52, 1.2.4.2, 1.8.1.4
   2-Oxoglutarate + CoA + NAD+ -> CO2 + NADH + Succinyl-CoA  (mitochondrion)
   Genes: (OGDH) and (DLD and PDHX) and (DLST) or (OGDH) and (DLD and PDHX) and (DLST)

15. Succinate--CoA ligase (GDP-forming), EC 6.2.1.4
   CoA + GTP + Succinate <-> GDP + Phosphate + Succinyl-CoA  (mitochondrion)
   Genes: SUCLG1 and SUCLG2

16. Succinate--CoA ligase (ADP-forming), EC 6.2.1.5
   ATP + CoA + Succinate <-> ADP + Phosphate + Succinyl-CoA  (mitochondrion)
   Genes: SUCLG1 and SUCLA2

17. Isocitrate dehydrogenase (NADP+)
   Isocitrate + NADP+ <-> 2-Oxoglutarate + CO2 + NADPH  (mitochondrion)
   Genes: IDH2

Genes: ACLY, IREB2, ACO1, ACO2, OGDH, DLD, PDHX, DLST, CLYBL, CS, FH, IDH3G, IDH3B, IDH3A, IDH1, IDH2, MDH1B, MDH1, MDH2, SDHA, SDHD, SDHC, SDHB, SUCLG1, SUCLG2, SUCLA2